Organism: Acinetobacter lwoffii WJ10621
Category: Metabolite Pathway / Metabolic
Propagated by homology from SMP0000958

Description:
The metabolism of starch and sucrose begins with D-fructose interacting with a D-glucose in a reversible reaction through a maltodextrin glucosidase resulting in a water molecule and a sucrose. D-fructose is phosphorylated through an ATP driven fructokinase resulting in the release of an ADP, a hydrogen ion and a Beta-D-fructofuranose 6-phosphate. This compound can also be introduced into the cytoplasm through either a mannose PTS permease or a hexose-6-phosphate:phosphate antiporter. The Beta-D-fructofuranose 6-phosphate is isomerized through a phosphoglucose isomerase resulting in a Beta-D-glucose 6-phosphate. This compound can also be incorporated by glucose PTS permease or a hexose-6-phosphate:phosphate antiporter. The beta-D-glucose 6 phosphate can also be produced by a D-glucose being phosphorylated by an ATP-driven glucokinase resulting in a ADP, a hydrogen ion and a Beta-D-glucose 6 phosphate. The beta-D-glucose can produce alpha-D-glucose-1-phosphate by two methods: 1.-Beta-D-glucose is isomerized into an alpha-D-Glucose 6-phosphate and then interacts in a reversible reaction through a phosphoglucomutase-1 resulting in a alpha-D-glucose-1-phosphate. 2.-Beta-D-glucose interacts with a putative beta-phosphoglucomutase resulting in a Beta-D-glucose 1-phosphate. Beta-D-glucose 1-phosphate can be incorporated into the cytoplasm through a glucose PTS permease. This compound is then isomerized into a Alpha-D-glucose-1-phosphate The beta-D-glucose can cycle back into a D-fructose by first interacting with D-fructose in a reversible reaction through a Polypeptide: predicted glucosyltransferase resulting in the release of a phosphate and a sucrose. The sucrose then interacts in a reversible reaction with a water molecule through a maltodextrin glucosidase resulting in a D-glucose and a D-fructose. Alpha-D-glucose-1-phosphate can produce glycogen in by two different sets of reactions: 1.-Alpha-D-glucose-1-phosphate interacts with a hydrogen ion and an ATP through a glucose-1-phosphate adenylyltransferase resulting in a pyrophosphate and an ADP-glucose. The ADP-glucose then interacts with an amylose through a glycogen synthase resulting in the release of an ADP and an Amylose. The amylose then interacts with 1,4-α-glucan branching enzyme resulting in glycogen 2.- Alpha-D-glucose-1-phosphate interacts with amylose through a maltodextrin phosphorylase resulting in a phosphate and a glycogen. Alpha-D-glucose-1-phosphate can also interacts with UDP-galactose through a galactose-1-phosphate uridylyltransferase resulting in a galactose 1-phosphate and a Uridine diphosphate glucose. The UDP-glucose then interacts with an alpha-D-glucose 6-phosphate through a trehalose-6-phosphate synthase resulting in a uridine 5'-diphosphate, a hydrogen ion and a Trehalose 6- phosphate. The latter compound can also be incorporated into the cytoplasm through a trehalose PTS permease. Trehalose interacts with a water molecule through a trehalose-6-phosphate phosphatase resulting in the release of a phosphate and an alpha,alpha-trehalose.The alpha,alpha-trehalose can also be obtained from glycogen being metabolized through a glycogen debranching enzyme resulting in a the alpha, alpha-trehalose. This compound ca then be hydrated through a cytoplasmic trehalase resulting in the release of an alpha-D-glucose and a beta-d-glucose. Alpha-D-glucose-1-phosphate can be metabolized to produce dTDP-Beta-L-rhamnose. This happens by Alpha-D-glucose-1-phosphate reacting with a dTTP and a hydrogen ion through a dTDP-glucose pyrophosphorylase resulting in the release of a pyrophosphate and a dTDP-alpha-D-glucose. This coumpound in turn reacts with a dTDP-glucose 4,6-dehydratase resulting in the release of a water molecule and a dTDP-4-dehydro-6-deoxy-alpha-D-glucopyranose. The latter compound reacts with a dTDP-4-dehydrorhamnose 3,5-epimerase resulting in the release of a dTDP-4-dehydro-beta-L-rhamnose. This compound in turn gets metabolized by a NADPH dependent dTDP-4-dehydrorhamnose reductase resulting in a release of a NADP and a dTDP-beta-L-rhamnose Glycogen is then metabolized by reacting with a phosphate through a glycogen phosphorylase resulting in a alpha-D-glucose-1-phosphate and a dextrin. The dextrin is then hydrated through a glycogen phosphorylase-limit dextrin α-1,6-glucohydrolase resulting in the release of a debranched limit dextrin and a maltotetraose. This compound can also be incorporated into the cytoplasm through a maltose ABC transporter. The maltotetraose interacts with a phosphate through a maltodextrin phosphorylase releasing a alpha-D-glucose-1-phosphate and a maltotriose. The maltotriose can also be incorporated through a maltose ABC transporter. The maltotriose can then interact with water through a maltodextrin glucosidase resulting in a D-glucose and a D-maltose. D-maltose can also be incorporated through a maltose ABC transporter The D-maltose can then interact with a maltotriose through a amylomaltase resulting in a maltotetraose and a D-glucose. The D-glucose is then phosphorylated through an ATP driven glucokinase resulting in a hydrogen ion, an ADP and a Beta-D-glucose 6-phosphate

Pathway: Starch and Sucrose Metabolism (SMP0459969)